Gut microbiome atlas model msp_0054: Pentose phosphate pathway
Organism: Bacteroides nordii (metagenomic species pangenome msp_0054)
17 reactions.
The model file names no subsystems; reactions are grouped by the subsystem or pathway that their identifiers have in BiGG, VMH, KEGG or MetaCyc, so a group may be only a fragment of its pathway.

1. ATP:D-ribose 5-phosphotransferase, EC 2.7.1.15
   ATP + D-Ribose → ADP + ribose-5-phosphate  (cytosol)

2. ATP:D-ribose-5-phosphate pyrophosphotransferase, EC 2.7.6.1
   ATP + ribose-5-phosphate → AMP + PRPP  (cytosol)

3. D-Ribose-5-phosphate ketol-isomerase, EC 5.3.1.6
   ribose-5-phosphate ⇌ D-Ribulose5-phosphate  (cytosol)

4. 6-Phospho-D-gluconate:NADP+ 2-oxidoreductase (decarboxylating), EC 1.1.1.44
   NADP + 6-Phospho-D-gluconate ⇌ NADPH + CO2 + D-Ribulose5-phosphate  (cytosol)

5. D-Ribulose-5-phosphate 3-epimerase, EC 5.1.3.1
   D-Ribulose5-phosphate ⇌ D-Xylulose5-phosphate  (cytosol)

6. D-Ribose 1,5-phosphomutase, EC 5.4.2.2, 5.4.2.7
   Ribose 1-phosphate ⇌ ribose-5-phosphate  (cytosol)

7. 2-Deoxy-D-ribose-5-phosphate acetaldehyde-lyase, EC 4.1.2.4
   deoxyribose-5-phosphate ⇌ Acetaldehyde + Glyceraldehyde3-phosphate  (cytosol)

8. Sedoheptulose-7-phosphate:D-glyceraldehyde-3-phosphate, EC 2.2.1.1
   Glyceraldehyde3-phosphate + Sedoheptulose7-phosphate → ribose-5-phosphate + D-Xylulose5-phosphate  (cytosol)

9. Sedoheptulose-7-phosphate:D-glyceraldehyde-3-phosphate, EC 2.2.1.2
   Glyceraldehyde3-phosphate + Sedoheptulose7-phosphate ⇌ D-fructose-6-phosphate + D-Erythrose4-phosphate  (cytosol)

10. 2-dehydro-3-deoxy-D-gluconate-6-phosphate, EC 4.1.2.14
   2-Keto-3-deoxy-6-phosphogluconate ⇌ Pyruvate + Glyceraldehyde3-phosphate  (cytosol)

11. beta-D-Glucose:NAD+ 1-oxoreductase, EC 1.1.1.47
   NAD + beta-D-Glucose ⇌ NADH + H+ + Gluconolactone  (cytosol)

12. beta-D-Glucose:NADP+ 1-oxoreductase, EC 1.1.1.47
   NADP + beta-D-Glucose ⇌ NADPH + H+ + Gluconolactone  (cytosol)

13. ATP:2-dehydro-3-deoxy-D-gluconate 6-phosphotransferase, EC 2.7.1.45
   ATP + 2-keto-3-deoxygluconate → ADP + 2-Keto-3-deoxy-6-phosphogluconate  (cytosol)

14. beta-D-Glucose-6-phosphate:NADP+ 1-oxoreductase, EC 1.1.1.49
   NADP + beta-D-Glucose 6-phosphate ⇌ NADPH + H+ + 6-phospho-D-glucono-1-5-lactone  (cytosol)

15. 6-Phospho-D-glucono-1,5-lactone lactonohydrolase, EC 3.1.1.31
   H2O + 6-phospho-D-glucono-1-5-lactone → H+ + 6-Phospho-D-gluconate  (cytosol)

16. Deoxyribokinase, EC 2.7.1.15
   ADP + deoxyribose-5-phosphate ⇌ ATP + Thyminose  (cytosol)

17. glycerate kinase, EC 2.7.1.31
   ATP + Glycerate → ADP + 2-Phospho-D-glycerate  (cytosol)